AGORA2 Streptococcus pneumoniae BS397, a genome-scale metabolic model of Streptococcus pneumoniae BS397: subsystems with one or two reactions

Benzoate degradation
- 2-Hydroxymuconate <-> 4-Oxalocrotonate in the cytosol. 4-oxalocrotonate tautomerase (EC 5.3.2.6), encoded by CGSSPBS397_RS22555.

Butanoate metabolism
- (S)-2-Acetolactate + proton -> (R)-Acetoin + Carbon dioxide in the cytosol. acetolactate decarboxylase (EC 4.1.1.5), encoded by CGSSPBS397_RS18060.
- (R)-Acetoin + Coenzyme A + Nicotinamide adenine dinucleotide <-> Acetaldehyde + Acetyl-CoA + proton + Nicotinamide adenine dinucleotide - reduced in the cytosol. acetoin dehydrogenase complex (EC 2.3.1.190), encoded by CGSSPBS397_RS22315 and CGSSPBS397_RS22330 and CGSSPBS397_RS22320 and CGSSPBS397_RS22325.

Fatty acid oxidation
- acyl carrier protein + Acetyl-CoA <-> Acetyl-ACP + Coenzyme A in the cytosol. Acetyl Coenzyme A Acp Transacylase (EC 2.3.1.38), encoded by CGSSPBS397_RS20080 and CGSSPBS397_RS20105.
- acyl carrier protein + Malonyl-CoA <-> Coenzyme A + Malonyl-[acyl-carrier protein] in the cytosol. Malonyl Coenzyme A-Acp Transacylase (EC 2.3.1.85), encoded by CGSSPBS397_RS20095.

Ascorbate and aldarate metabolism
- L-ascorbate-6-phosphate + Water -> 3-keto-L-gulonate-6-phosphate + proton in the cytosol. L-ascorbate 6-phosphate lactonase (EC 3.1.1.-), encoded by CGSSPBS397_RS22035.

Biotin metabolism
- Holocarboxylase (biotin covalent bound to Lys residue of apoC) + ATP + Bicarbonate -> ADP + Carboxybiotin-carboxyl-carrier protein + proton + hydrogenphosphate in the cytosol. biotin-carboxyl-carrier-protein:carbon-dioxide ligase (ADP-forming), encoded by CGSSPBS397_RS20120 and CGSSPBS397_RS15930 and unknown gene and CGSSPBS397_RS20110.

Citric acid cycle
- 2-Demethylmenaquinol 8 + Fumarate -> 2-Demethylmenaquinone 8 + Succinate in the cytosol. fumarate reductase (EC 1.3.99.1), no gene assigned.
- Fumarate + Ubiquinol-8 -> Ubiquinone-8 + Succinate in the cytosol. fumarate reductase (EC 1.3.99.1), no gene assigned.

Lipopolysaccharide biosynthesis
- hydrogenphosphate + Sucrose <-> D-Fructose + D-Glucose 1-phosphate in the cytosol. Glucosyltransferase IV, reversible (EC 2.4.1.-), encoded by CGSSPBS397_RS15895.

tRNA Charging
- L-Glutamyl-tRNA(Glu) + proton + Nicotinamide adenine dinucleotide phosphate - reduced -> L-Glutamate 1-semialdehyde + Nicotinamide adenine dinucleotide phosphate + tRNA (Glu) in the cytosol. glutamyl-tRNA reductase (EC 1.2.1.70), no gene assigned.
- ATP + L-glutamate + tRNA (Glu) -> AMP + L-Glutamyl-tRNA(Glu) + Diphosphate in the cytosol. Glutamyl-tRNA synthetase (EC 6.1.1.17), encoded by CGSSPBS397_RS18655.

Miscellaneous
- Carbon dioxide + Water <-> proton + Bicarbonate in the cytosol. Carboxylic Acid Dissociation (EC 4.2.1.1), encoded by CGSSPBS397_RS12575.

Biosynthesis of siderophore group nonribosomal peptides
- Water + Isochorismate -> 2,3-Dihydro-2,3-dihydroxybenzoate + Pyruvate in the cytosol. isochorismatase (EC 3.3.2.1), encoded by CGSSPBS397_RS15150.

Propanoate metabolism
- 2-Oxobutanoate + Coenzyme A -> Formate + Propanoyl-CoA in the cytosol. 2-Oxobutanoate formate lyase (EC 2.3.1.54), encoded by CGSSPBS397_RS13660 or CGSSPBS397_RS20270.
- ADP + Propanoyl phosphate <-> ATP + Propionate in the cytosol. Propionate kinase (EC 2.7.2.1), encoded by CGSSPBS397_RS22095.

Glyoxylate and dicarboxylate metabolism
- 2-phosphonatoglycolate(3-) + Water -> glycolate + hydrogenphosphate in the cytosol. Phosphoglycolate Phosphatase (EC 3.1.3.18), encoded by CGSSPBS397_RS12910.

Oxidative phosphorylation
- Water + Diphosphate -> proton + 2 hydrogenphosphate in the cytosol. Inorganic Diphosphatase (EC 3.6.1.1), encoded by CGSSPBS397_RS20895.

Lipoate metabolism
- ATP + Lipoate <-> lipoyl-AMP(1-) + Diphosphate in the cytosol. RE1944 (EC 2.3.1.65), encoded by CGSSPBS397_RS22310.

ROS detoxification
- 2 proton + 2 superoxide -> Hydrogen peroxide + O2 in the cytosol. Superoxide Dismutase (EC 1.15.1.1), encoded by CGSSPBS397_RS16985.
- Hydrogen peroxide + Reduced thioredoxin -> 2 Water + Oxidized thioredoxin in the cytosol. hydrogen peroxide reductase (thioredoxin) (EC 1.11.1.7), encoded by CGSSPBS397_RS15295.

Others
- Water + Peptide-L-methionine + Oxidized thioredoxin <-> Peptide-L-methionine (R)-S-oxide + Reduced thioredoxin in the cytosol. Peptide-methionine thioredoxin-disulfide S-oxidoreductase, encoded by CGSSPBS397_RS16515 or CGSSPBS397_RS17890.

Sulfur metabolism
- proton + Nicotinamide adenine dinucleotide phosphate - reduced + Oxidized thioredoxin <-> Nicotinamide adenine dinucleotide phosphate + Reduced thioredoxin in the cytosol. Thioredoxin reductase (EC 1.8.1.9), encoded by CGSSPBS397_RS21045 or CGSSPBS397_RS18365.

Methane metabolism
- formaldehyde + D-xylulose 5-phosphate(2-) <-> glycerone + Glyceraldehyde 3-phosphate in the cytosol. D-Xylulose-5-phosphate:formaldehyde glycolaldehydetransferase, no gene assigned.

Unassigned
- ATP + D-glycerate -> 3-Phospho-D-glycerate + ADP + proton in the cytosol. ATP:(R)-Glycerate 3-Phosphotransferase Ec:2.7.1.31, encoded by CGSSPBS397_RS16055 or CGSSPBS397_RS13710 or CGSSPBS397_RS15205.